One subsystem of Generated by homology with MetaCyc database (JunGeng/Microbiota-D3), a genome-scale metabolic model of Roseburia hominis: 11 reactions and 14 genes.

- (S)-lactate + NAD+ ⇌ NADH + H+ + pyruvate in the system. L-lactate dehydrogenase (EC 1.1.1.27), encoded by WP_014081204.1.
- NADH + H+ + pyruvate → (R)-lactate + NAD+ in the system. D-lactate dehydrogenase (EC 1.1.1.28), encoded by WP_014080398.1.
- ATP + D-Glucose → ADP + D-glucose-6-phosphate + H+ in the system. glucokinase;alpha-D-glucopyranose 6-kinase;ATP:D-glucose 6-phosphotransferase;hexokinase (EC 2.7.1.1, 2.7.1.2), encoded by WP_014080894.1 or WP_044025060.1.
- D-glucose-6-phosphate ⇌ beta-D-fructofuranose 6-phosphate in the system. phosphohexose isomerase;phosphoglucose isomerase;glucose-6-phosphate isomerase;Glucose-6-phosphate isomerase;glucose 6-phosphate isomerase (EC 5.3.1.9), encoded by WP_014081056.1.
- D-glyceraldehyde 3-phosphate + NAD+ + phosphate ⇌ 3-phospho-D-glyceroyl-phosphate + NADH + H+ in the system. glyceraldehyde-3-phosphate dehydrogenase;NAD-dependent glyceraldehyde-3-phosphate dehydrogenase;NAD+-dependent glyceraldehyde-3-phosphate dehydrogenase;glyceraldehyde 3-phosphate dehydrogenase (EC 1.2.1.12), encoded by WP_014079197.1.
- ATP + 3-phospho-D-glycerate ⇌ ADP + 3-phospho-D-glyceroyl-phosphate in the system. phosphoglycerate kinase;3-phosphoglycerate kinase (EC 2.7.2.3), encoded by WP_014079198.1.
- ATP + beta-D-fructofuranose → ADP + beta-D-fructofuranose 6-phosphate + H+ in the system. fructokinase;ATP:D-fructose 6-phosphotransferase;manno(fructo)kinase (EC 2.7.1.4), encoded by WP_014079129.1.
- 2-phospho-D-glycerate ⇌ phosphoenolpyruvate + H2O in the system. enolase;phosphoglycerate enolase;phosphopyruvate hydratase (EC 4.2.1.11), encoded by WP_014080388.1 or WP_044024975.1.
- ADP + phosphoenolpyruvate + H+ → ATP + pyruvate in the system. pyruvate kinase (EC 2.7.1.40), encoded by WP_014078830.1 or WP_014081010.1.
- D-ribulose 5-phosphate ⇌ D-xylulose 5-phosphate in the system. ribulose-phosphate 3-epimerase;ribulose phosphate 3-epimerase;pentose-5-phosphate 3-epimerase (EC 5.1.3.1), encoded by WP_014080143.1.
- acetyl-CoA + phosphate ⇌ acetyl phosphate + CoA in the system. phosphate acetyltransferase;phosphotransacetylase (EC 2.3.1.8), encoded by WP_014080951.1.

Genes: WP_014081204.1, WP_014080894.1, WP_044025060.1, WP_014079197.1, WP_014079129.1, WP_014080398.1, WP_014080388.1, WP_044024975.1, WP_014080143.1, WP_014079198.1, WP_014080951.1, WP_014081056.1, WP_014078830.1, WP_014081010.1

Subsystem: heterolactic fermentation